Propanoate metabolism in an organism or community that the file does not name
Subsystem of bin9.mdl (vicru93/Community-scale-metabolic-modelling-in-AD), a genome-scale metabolic model of an organism or community that the file does not name. It holds 3 reactions and 15 genes.
The model file names no subsystems; reactions are grouped by the subsystem or pathway that their identifiers have in BiGG, VMH, KEGG or MetaCyc, so a group may be only a fragment of its pathway.

- CoA + Propionyladenylate => AMP + H+ + Propionyl-CoA in the cytosol. Propionyladenylate:CoA propionyltransferase (EC 6.2.1.17, 6.2.1.1), encoded by bin9_SPAdes_re-assembly_contigs.fa_assembly.RAST.CDS.1065 and bin9_SPAdes_re-assembly_contigs.fa_assembly.RAST.CDS.1558_mRNA and bin9_SPAdes_re-assembly_contigs.fa_assembly.RAST.CDS.1065_mRNA and bin9_SPAdes_re-assembly_contigs.fa_assembly.RAST.CDS.998 and bin9_SPAdes_re-assembly_contigs.fa_assembly.RAST.CDS.998_mRNA and bin9_SPAdes_re-assembly_contigs.fa_assembly.RAST.CDS.1558.
- NADH + H+ + Propanal <=> NAD + Optal in the cytosol. Propane-1,3-diol:NAD+ 1-oxidoreductase (EC 1.1.1.202, 1.1.1.1), encoded by bin9_SPAdes_re-assembly_contigs.fa_assembly.RAST.CDS.654.
- CoA + 2-Oxobutyrate + 2 Oxidizedferredoxin => CO2 + H+ + Propionyl-CoA + 2 Reducedferredoxin in the cytosol. 2-oxobutanoate:ferredoxin 2-oxidoreductase (CoA-propanoylating) (EC 1.2.7.2, 1.2.7.1), encoded by bin9_SPAdes_re-assembly_contigs.fa_assembly.RAST.CDS.1405_mRNA and bin9_SPAdes_re-assembly_contigs.fa_assembly.RAST.CDS.1403_mRNA and bin9_SPAdes_re-assembly_contigs.fa_assembly.RAST.CDS.1404 and bin9_SPAdes_re-assembly_contigs.fa_assembly.RAST.CDS.1406 and bin9_SPAdes_re-assembly_contigs.fa_assembly.RAST.CDS.1405 and bin9_SPAdes_re-assembly_contigs.fa_assembly.RAST.CDS.1406_mRNA and bin9_SPAdes_re-assembly_contigs.fa_assembly.RAST.CDS.1403 and bin9_SPAdes_re-assembly_contigs.fa_assembly.RAST.CDS.1404_mRNA.

Genes: bin9_SPAdes_re-assembly_contigs.fa_assembly.RAST.CDS.1065, bin9_SPAdes_re-assembly_contigs.fa_assembly.RAST.CDS.1558_mRNA, bin9_SPAdes_re-assembly_contigs.fa_assembly.RAST.CDS.1065_mRNA, bin9_SPAdes_re-assembly_contigs.fa_assembly.RAST.CDS.998, bin9_SPAdes_re-assembly_contigs.fa_assembly.RAST.CDS.998_mRNA, bin9_SPAdes_re-assembly_contigs.fa_assembly.RAST.CDS.1558, bin9_SPAdes_re-assembly_contigs.fa_assembly.RAST.CDS.654, bin9_SPAdes_re-assembly_contigs.fa_assembly.RAST.CDS.1405_mRNA, bin9_SPAdes_re-assembly_contigs.fa_assembly.RAST.CDS.1403_mRNA, bin9_SPAdes_re-assembly_contigs.fa_assembly.RAST.CDS.1404, bin9_SPAdes_re-assembly_contigs.fa_assembly.RAST.CDS.1406, bin9_SPAdes_re-assembly_contigs.fa_assembly.RAST.CDS.1405, bin9_SPAdes_re-assembly_contigs.fa_assembly.RAST.CDS.1406_mRNA, bin9_SPAdes_re-assembly_contigs.fa_assembly.RAST.CDS.1403, bin9_SPAdes_re-assembly_contigs.fa_assembly.RAST.CDS.1404_mRNA